AGORA2 Enterococcus faecium HF50104: Purine synthesis
Organism: Enterococcus faecium HF50104
11 reactions and 12 genes.

reaction | equation | compartment | EC | gene rule | PMID
ADSL1r: adenylsuccinate lyase | N6-(1,2-Dicarboxyethyl)-AMP <-> AMP + Fumarate | cytosol | 4.3.2.2 | SQW_RS16430 | -
ADSL2r: adenylosuccinate lyase | (S)-2-[5-Amino-1-(5-phospho-D-ribosyl)imidazole-4-carboxamido]succinate <-> 5-Amino-1-(5-Phospho-D-ribosyl)imidazole-4-carboxamide + Fumarate | cytosol | 4.3.2.2 | SQW_RS16430 | -
AICART: Phosphoribosylaminoimidazolecarboxamide Formyltransferase | 10-Formyltetrahydrofolate + 5-Amino-1-(5-Phospho-D-ribosyl)imidazole-4-carboxamide <-> 5-Formamido-1-(5-phospho-D-ribosyl)imidazole-4-carboxamide + 5,6,7,8-Tetrahydrofolate | cytosol | 2.1.2.3 | 1157480.3.1986_12.peg | -
IMPC: IMP Cyclohydrolase | Water + IMP <-> 5-Formamido-1-(5-phospho-D-ribosyl)imidazole-4-carboxamide | cytosol | 2.1.2.3, 3.5.4.10 | 1157480.3.1986_12.peg | -
GLUPRT: Glutamine Phosphoribosyldiphosphate Amidotransferase | L-glutamine + Water + 5-Phospho-alpha-D-ribose 1-diphosphate -> L-glutamate + Diphosphate + 5-Phospho-beta-D-ribosylamine | cytosol | 2.4.2.14 | 1157480.3.1989.peg | -
PRAGS: phosphoribosylglycinamide synthetase | ATP + Glycine + 5-Phospho-beta-D-ribosylamine -> ADP + N1-(5-Phospho-D-ribosyl)glycinamide + proton + hydrogenphosphate | cytosol | 6.3.4.13 | 1157480.3.1985.peg | -
GARFTi: phosphoribosylglycinamide formyltransferase, irreversible | 10-Formyltetrahydrofolate + N1-(5-Phospho-D-ribosyl)glycinamide -> N2-Formyl-N1-(5-phospho-D-ribosyl)glycinamide + proton + 5,6,7,8-Tetrahydrofolate | cytosol | 2.1.2.2 | 1157480.3.1987_3.peg | -
PRFGS: Phosphoribosylformylglycinamidine Synthase | ATP + N2-Formyl-N1-(5-phospho-D-ribosyl)glycinamide + L-glutamine + Water -> ADP + 2-(Formamido)-N1-(5-phospho-D-ribosyl)acetamidine + L-glutamate + proton + hydrogenphosphate | cytosol | 6.3.5.3 | 1157480.3.1990_5.peg or 1157480.3.1991_6.peg or 1157480.3.1992_7.peg | -
PRAIS: phosphoribosylaminoimidazole synthase | ATP + 2-(Formamido)-N1-(5-phospho-D-ribosyl)acetamidine -> ADP + 5-amino-1-(5-phospho-D-ribosyl)imidazole + 2 proton + hydrogenphosphate | cytosol | 6.3.3.1 | 1157480.3.1988_8.peg | -
AIRC4: Phosphoribosylaminoimidazole carboxylase | 5-amino-1-(5-phospho-D-ribosyl)imidazole + ATP + Bicarbonate -> 5-amino-1-(5-phospho-D-ribosyl)imidazole-4-carboxylate + ADP + proton + hydrogenphosphate | cytosol | 4.1.1.21 | 1157480.3.1996_9.peg or 1157480.3.1997_22.peg | -
PRASCSi: phosphoribosylaminoimidazolesuccinocarboxamide synthase | 5-amino-1-(5-phospho-D-ribosyl)imidazole-4-carboxylate + L-aspartate + ATP -> (S)-2-[5-Amino-1-(5-phospho-D-ribosyl)imidazole-4-carboxamido]succinate + ADP + proton + hydrogenphosphate | cytosol | 6.3.2.6 | 1157480.3.1993_10.peg | -

Genes: SQW_RS16430, 1157480.3.1986_12.peg, 1157480.3.1996_9.peg, 1157480.3.1997_22.peg, 1157480.3.1987_3.peg, 1157480.3.1989.peg, 1157480.3.1985.peg, 1157480.3.1988_8.peg, 1157480.3.1993_10.peg, 1157480.3.1990_5.peg, 1157480.3.1991_6.peg, 1157480.3.1992_7.peg